Model Exported from COBRA Toolbox (emilpaulitz/PCM): MetaCyc:D-galactose detoxification
Organism: an organism or community that the file does not name
6 reactions and 1 gene.

1. UTP:alpha-D-galactose-1-phosphate uridylyltransferase
   Uridine triphosphate + alpha-D-Galactose 1-phosphate -> Diphosphate, Pyrophosphate + UDP-alpha-D-galactose + H+, proton  (chloroplast)
   Note: Evidence and GPR from Uniprot or BRENDA

2. UTP:alpha-D-galactose-1-phosphate uridylyltransferase (reversible)
   Diphosphate, Pyrophosphate + UDP-alpha-D-galactose + H+, proton -> Uridine triphosphate + alpha-D-Galactose 1-phosphate  (chloroplast)
   Note: Evidence and GPR from Uniprot or BRENDA

3. ATP:alpha-D-galactose 1-phosphotransferase (reversible)
   Adenosine 5-diphosphate + alpha-D-Galactose 1-phosphate -> Adenosine 5-triphosphate + H+, proton + alpha-D-Galactose  (chloroplast)
   Note: Evidence and GPR from Uniprot or BRENDA

4. ATP:alpha-D-galactose 1-phosphotransferase
   Adenosine 5-triphosphate + H+, proton + alpha-D-Galactose -> Adenosine 5-diphosphate + alpha-D-Galactose 1-phosphate  (chloroplast)
   Note: Evidence and GPR from Uniprot or BRENDA

5. UDPG epimerase (reversible), EC 5.1.3.2
   UDP-alpha-D-galactose -> UDP-Glucose  (chloroplast)
   Genes: ATYo_0_2G37520

6. UDPG epimerase, EC 5.1.3.2
   UDP-Glucose -> UDP-alpha-D-galactose  (chloroplast)
   Genes: ATYo_0_2G37520